Cysteine and methionine metabolism in Lacticaseibacillus rhamnosus
Subsystem of Lactobacillus rhamnosus strain Lr053 (Tjmoutinho/Lactobacillus), a genome-scale metabolic model of Lacticaseibacillus rhamnosus. It holds 7 reactions and 13 genes.
The model file names no subsystems; reactions are grouped by the subsystem or pathway that their identifiers have in BiGG, VMH, KEGG or MetaCyc, so a group may be only a fragment of its pathway.

reaction | equation | compartment | EC | gene rule | PMID
5-Methyltetrahydropteroyltri-L-glutamate:L-homocysteine S-methyltransferase | Homocysteine + 5-Methyltetrahydropteroyltri-L-glutamate <=> L-Methionine + Tetrahydropteroyltri-L-glutamate | cytosol | 2.1.1.14 | 47715__SBML_DOT`SBML_DOT__peg_._1212 | -
ATP:L-methionine S-adenosyltransferase | H2O + ATP + L-Methionine => Phosphate + PPi + S-Adenosyl-L-methionine + H+ | cytosol | 2.5.1.6 | 47715__SBML_DOT`SBML_DOT__peg_._2029 | -
2-keto-4-methylthiobutyrate transamination | L-Glutamate + 4-methylthio 2-oxobutyrate <=> 2-Oxoglutarate + L-Methionine | cytosol | 2.6.1.5, 2.6.1.57 | 47715__SBML_DOT`SBML_DOT__peg_._1479 or 47715__SBML_DOT`SBML_DOT__peg_._3113 | -
3-Mercaptolactate:NAD+ oxidoreductase | NAD + 3-Mercaptolactate <=> NADH + H+ + Mercaptopyruvate | cytosol | 1.1.1.27 | 47715__SBML_DOT`SBML_DOT__peg_._1032 or 47715__SBML_DOT`SBML_DOT__peg_._1979 or 47715__SBML_DOT`SBML_DOT__peg_._315 or 47715__SBML_DOT`SBML_DOT__peg_._718 | -
Succinyl-CoA:L-homoserine O-succinyltransferase | Succinyl-CoA + L-Homoserine => CoA + O-Succinyl-L-homoserine | cytosol | 2.3.1.46 | 47715__SBML_DOT`SBML_DOT__peg_._1965 | -
O3-acetyl-L-serine:hydrogen-sulfide 2-amino-2-carboxyethyltransferase | H2S + O-Acetyl-L-serine => Acetate + L-Cysteine | cytosol | 2.5.1.47, 2.5.1.65 | 47715__SBML_DOT`SBML_DOT__peg_._1742 or 47715__SBML_DOT`SBML_DOT__peg_._1964 | -
L-Cysteine hydrogen-sulfide-lyase (deaminating; pyruvate-forming) | H2O + L-Cysteine => NH3 + Pyruvate + H+ + H2S | cytosol | 4.1.99.1, 4.4.1.1, 4.4.1.28 | 47715__SBML_DOT`SBML_DOT__peg_._1745 or 47715__SBML_DOT`SBML_DOT__peg_._820 | -